Nucleotide sugar metabolism in Yersinia enterocolitica subsp palearctica PhRBD Ye1
Subsystem of AGORA2 Yersinia enterocolitica subsp palearctica PhRBD Ye1, a genome-scale metabolic model of Yersinia enterocolitica subsp palearctica PhRBD Ye1, version 2.01. It holds 6 reactions and 12 genes.

1. GTP:alpha-D-glucose-1-phosphate guanylyltransferase (AGPGT)
   D-Glucose 1-phosphate + GTP + H+ => GDP-glucose + Diphosphate  (cytosol)
   Genes: WP_005159941.1 or IOK_RS12065

2. CDP-3,6-dideoxy-D-glucose 2-epimerase (DDOGE)
   CDP-3,6-dideoxy-D-glucose <=> CDP-3,6-dideoxy-D-mannose  (cytosol)
   Genes: IOK_RS08175

3. ADP:glucose-1-phosphate adenylyltransferase (G1PAT)
   ADP + D-Glucose 1-phosphate + H+ <=> ADP alpha-D-glucoside(2-) + phosphate  (cytosol)
   Genes: WP_020282626.1

4. Glucose-1-Phosphate Thymidylyltransferase (G1PTT), EC 2.7.7.24
   dTTP + D-Glucose 1-phosphate + H+ => dTDP-glucose(2-) + Diphosphate  (cytosol)
   Genes: IOK_RS15805 or WP_005162595.1 or IOK_RS08190 or WP_005157835.1

5. DTDPglucose 4, 6-Dehydratase (TDPGDH), EC 4.2.1.46
   dTDP-glucose(2-) => dTDP-4-dehydro-6-deoxy-alpha-D-glucose(2-) + H2O  (cytosol)
   Genes: WP_005162597.1 or IOK_RS08185

6. ATP:D-ribose-5-phosphate 1-phosphotransferase (R5PPT)
   ATP + alpha-D-Ribose 5-phosphate <=> ADP + H+ + D-Ribose 1,5-bisphosphate  (cytosol)
   Genes: WP_005164158.1 or IOK_RS05285